AGORA2 Erysipelothrix rhusiopathiae str Fujisawa: Pyrimidine synthesis
Organism: Erysipelothrix rhusiopathiae str Fujisawa
18 reactions and 11 genes.

1. CTP Synthase (Glutamine), EC 6.3.4.2
   ATP + L-glutamine + H2O + UTP -> ADP + CTP + L-glutamate + 2 H+ + phosphate  (cytosol)
   Genes: ERH_RS08375
   Rhea 26429; KEGG R00573; MetaNetX MNXR96945

2. Orotidine-5-phosphate pyrophosphate phosphoribosyltransferase, EC 2.4.2.10
   Orotate + 5-Phospho-alpha-D-ribose 1-diphosphate -> Orotidine 5-phosphate + Diphosphate  (cytosol)
   Genes: ERH_RS00190
   MetaNetX MNXR69599

3. Orotidine-5-Phosphate Decarboxylase, EC 4.1.1.23
   H+ + Orotidine 5-phosphate -> CO2 + UMP  (cytosol)
   Genes: ERH_RS00185
   Rhea 11599; KEGG R00965; MetaNetX MNXR102190

4. Uridine Kinase (ATP:Uridine), EC 2.7.1.213, 2.7.1.48
   ATP + Uridine -> ADP + H+ + UMP  (cytosol)
   Genes: ERH_RS02470
   KEGG R00964; MetaNetX MNXR105162

5. cytidine kinase (dCTP:Cytidine), EC 2.7.1.48
   Cytidine + dCTP -> CMP + dCDP + H+  (cytosol)
   Genes: ERH_RS02470
   MetaNetX MNXR73903

6. cytidine kinase (dUTP:Cytidine), EC 2.7.1.48
   Cytidine + dUTP -> CMP + dUDP + H+  (cytosol)
   Genes: ERH_RS02470
   MetaNetX MNXR73904

7. cytidine kinase (dATP:Cytidine), EC 2.7.1.48
   Cytidine + dATP -> CMP + dADP + H+  (cytosol)
   Genes: ERH_RS02470
   MetaNetX MNXR59265

8. cytidine kinase (dGTP:Cytidine), EC 2.7.1.48
   Cytidine + dGTP -> CMP + dGDP + H+  (cytosol)
   Genes: ERH_RS02470
   MetaNetX MNXR73843

9. cytidine kinase (dTTP:Cytidine), EC 2.7.1.48
   Cytidine + dTTP -> CMP + dTDP + H+  (cytosol)
   Genes: ERH_RS02470
   MetaNetX MNXR73844

10. uridine kinase (GTP:Uridine), EC 2.7.1.48
   GTP + Uridine -> GDP + H+ + UMP  (cytosol)
   Genes: ERH_RS02470
   KEGG R00968; MetaNetX MNXR105163

11. uridine kinase (ITP:Uridine), EC 2.7.1.48
   ITP(3-) + Uridine -> H+ + IDP(3-) + UMP  (cytosol)
   Genes: ERH_RS02470
   KEGG R00970; MetaNetX MNXR105164

12. uridine kinase (UTP:Uridine), EC 2.7.1.48
   Uridine + UTP -> H+ + UDP + UMP  (cytosol)
   Genes: ERH_RS02470
   MetaNetX MNXR73712

13. uridine kinase (dCTP:Uridine), EC 2.7.1.48
   dCTP + Uridine -> dCDP + H+ + UMP  (cytosol)
   Genes: ERH_RS02470
   MetaNetX MNXR73895

14. uridine kinase (dUTP:Uridine), EC 2.7.1.48
   dUTP + Uridine -> dUDP + H+ + UMP  (cytosol)
   Genes: ERH_RS02470
   MetaNetX MNXR73896

15. uridine kinase (dATP:Uridine), EC 2.7.1.48
   dATP + Uridine -> dADP + H+ + UMP  (cytosol)
   Genes: ERH_RS02470
   MetaNetX MNXR59266

16. uridine kinase (dGTP:Uridine), EC 2.7.1.48
   dGTP + Uridine -> dGDP + H+ + UMP  (cytosol)
   Genes: ERH_RS02470
   MetaNetX MNXR73814

17. uridine kinase (dTTP:Uridine), EC 2.7.1.48
   dTTP + Uridine -> dTDP + H+ + UMP  (cytosol)
   Genes: ERH_RS02470
   MetaNetX MNXR73845

18. yUMP synthetase, EC 4.2.1.70
   alpha-D-Ribose 5-phosphate + uracil <-> H2O + Pseudouridine 5-phosphate  (cytosol)
   Genes: (ERH_RS04525 and ERH_RS05835) or unknown genes and ERH_RS07065 and (ERH_RS04015 or ERH_RS05645 or ERH_RS01670) and unknown gene and ERH_RS05015)
   MetaNetX MNXR70083